89093.5 (emmamglass/ProbioticsAndWomensHealth): Nitrogen metabolism
Organism: Ignavigranum ruoffiae
4 reactions and 6 genes.
The model file names no subsystems; reactions are grouped by the subsystem or pathway that their identifiers have in BiGG, VMH, KEGG or MetaCyc, so a group may be only a fragment of its pathway.
Gene identifiers with a prefix, such as sst:SSUST3_0782, appear to be sequence matches in KEGG and can belong to other species.

- Carbamate + ATP ⇌ ADP + Carbamoylphosphate in the cytosol. ATP:carbamate phosphotransferase (EC 2.7.2.2), encoded by haxi:HAALTHF_04080n or sst:SSUST3_0782.
- Ethylnitronate + O2 + FMNH2 + H+ ⇌ FMN + Nitrite + H2O + Acetaldehyde in the cytosol. ethylnitronate:oxygen 2-oxidoreductase (nitrite-forming) (EC 1.13.12.16), encoded by reh:H16_B0401 or bao:BAMF_2926.
- 3 NADH + 4 H+ + Nitrite → NH4OH + H2O + 3 NAD in the cytosol. ammonium-hydroxide:NADP+ oxidoreductase (EC 1.7.1.4), encoded by drt:Dret_1495.
- N2 + 8 Reducedferredoxin + 16 H2O + 16 ATP ⇌ 8 Oxidizedferredoxin + H2 + 16 ADP + 16 Phosphate + 2 NH3 + 6 H+ in the cytosol. reduced ferredoxin:dinitrogen oxidoreductase (ATP-hydrolysing) (EC 1.18.6.1), encoded by mvn:Mevan_1152.

Genes: haxi:HAALTHF_04080n, sst:SSUST3_0782, reh:H16_B0401, bao:BAMF_2926, mvn:Mevan_1152, drt:Dret_1495